# Microbial metabolism in diverse environments - Chitinimonas arctica (part 2 of 2)
KEGG pathway cari01120
Organism: Chitinimonas arctica (Prokaryotes > Bacteria > Betaproteobacteria > Chitinimonas)
Derived from the reference map by orthology, which does not show that the pathway is active here.

Further reactions:
- Pyruvate <=> Acetyl-CoA. Pyruvate + CoA + NAD+ <=> Acetyl-CoA + CO2 + NADH + H+ (R00209, EC 1.2.1.104). Catalysed by pyruvate dehydrogenase E1 component: aceE (FNU76_23415); dihydrolipoyl dehydrogenase: lpdA (FNU76_20845), lpdA (FNU76_23425); pyruvate dehydrogenase E2 component (dihydrolipoyllysine-residue acetyltransferase): aceF (FNU76_23420).
- Succinate semialdehyde <=> Succinate. Succinate semialdehyde + NAD+ + H2O <=> Succinate + NADH + H+ (R00713, EC 1.2.1.16). Catalysed by succinate-semialdehyde dehydrogenase / glutarate-semialdehyde dehydrogenase: gabD.
- Succinate semialdehyde <=> Succinate. Succinate semialdehyde + NADP+ + H2O <=> Succinate + NADPH + H+ (R00714, EC 1.2.1.16, 1.2.1.79). Catalysed by succinate-semialdehyde dehydrogenase / glutarate-semialdehyde dehydrogenase: gabD.
- (S)-3-Hydroxybutanoyl-CoA <=> Acetoacetyl-CoA. (S)-3-Hydroxybutanoyl-CoA + NADP+ <=> Acetoacetyl-CoA + NADPH + H+ (R01976, EC 1.1.1.157). Catalysed by 3-hydroxybutyryl-CoA dehydrogenase: FNU76_21655.
- Oxaloacetate <=> Phosphoenolpyruvate. GTP + Oxaloacetate <=> GDP + Phosphoenolpyruvate + CO2 (R00431, EC 4.1.1.32). Catalysed by phosphoenolpyruvate carboxykinase (GTP): FNU76_07600.
- Oxaloacetate <=> Phosphoenolpyruvate. ITP + Oxaloacetate <=> IDP + Phosphoenolpyruvate + CO2 (R00726, EC 4.1.1.32). Catalysed by phosphoenolpyruvate carboxykinase (GTP): FNU76_07600.
- L-Glutamate <=> L-Glutamine. 2 L-Glutamate + NADP+ <=> L-Glutamine + 2-Oxoglutarate + NADPH + H+ (R00114, EC 1.4.1.13). Catalysed by glutamate synthase (NADPH) large chain: gltB; glutamate synthase (NADPH) small chain: FNU76_14275.
- L-Glutamate <=> 2-Oxoglutarate. L-Glutamate + NAD+ + H2O <=> 2-Oxoglutarate + Ammonia + NADH + H+ (R00243, EC 1.4.1.2). Catalysed by glutamate dehydrogenase: FNU76_01480.
- 2-Oxoglutarate <=> Succinyl-CoA. 2-Oxoglutarate + CoA + NAD+ <=> Succinyl-CoA + CO2 + NADH + H+ (R08549, EC 1.2.1.105). Catalysed by 2-oxoglutarate dehydrogenase E1 component: FNU76_20835; dihydrolipoyl dehydrogenase: lpdA; 2-oxoglutarate dehydrogenase E2 component (dihydrolipoamide succinyltransferase): odhB (FNU76_20840).
- 4-Aminobutanoate <=> Succinate semialdehyde. 4-Aminobutanoate + 2-Oxoglutarate <=> Succinate semialdehyde + L-Glutamate (R01648, EC 2.6.1.19). Catalysed by 4-aminobutyrate aminotransferase: FNU76_09955.
- L-Glutamate <=> L-Glutamyl-tRNA(Glu). tRNA(Glu) + L-Glutamate + ATP <=> L-Glutamyl-tRNA(Glu) + Diphosphate + AMP (R05578, EC 6.1.1.17). Catalysed by glutamyl-tRNA synthetase: FNU76_06475.
- L-Glutamyl-tRNA(Glu) <=> (S)-4-Amino-5-oxopentanoate. L-Glutamyl-tRNA(Glu) + NADPH + H+ <=> (S)-4-Amino-5-oxopentanoate + tRNA(Glu) + NADP+ (R04109, EC 1.2.1.70). Catalysed by glutamyl-tRNA reductase: FNU76_10975.
- (S)-4-Amino-5-oxopentanoate <=> 5-Aminolevulinate. 5-Aminolevulinate <=> (S)-4-Amino-5-oxopentanoate (R02272, EC 5.4.3.8). Catalysed by glutamate-1-semialdehyde 2,1-aminomutase: hemL (FNU76_11585).
- 5-Aminolevulinate <=> Porphobilinogen. 2 5-Aminolevulinate <=> Porphobilinogen + 2 H2O (R00036, EC 4.2.1.24). Catalysed by porphobilinogen synthase: hemB (FNU76_11960).
- Porphobilinogen <=> Hydroxymethylbilane. 4 Porphobilinogen + H2O <=> Hydroxymethylbilane + 4 Ammonia (R00084, EC 2.5.1.61). Catalysed by hydroxymethylbilane synthase: hemC (FNU76_08780), hemC (FNU76_11955).
- Hydroxymethylbilane <=> Uroporphyrinogen III. Hydroxymethylbilane <=> Uroporphyrinogen III + H2O (R03165, EC 4.2.1.75). Catalysed by uroporphyrinogen III methyltransferase / synthase: FNU76_08775.
- Uroporphyrinogen III <=> Precorrin 2. 2 S-Adenosyl-L-methionine + Uroporphyrinogen III <=> 2 S-Adenosyl-L-homocysteine + Precorrin 2 (R03194, EC 2.1.1.107). Catalysed by uroporphyrin-III C-methyltransferase: cobA (FNU76_05855), cobA (FNU76_22795); uroporphyrinogen III methyltransferase / synthase: FNU76_08775.
- Isocitrate <=> Glyoxylate. Isocitrate <=> Succinate + Glyoxylate (R00479, EC 4.1.3.1). Catalysed by isocitrate/methylisocitrate lyase: aceA.
- 3-Phospho-D-glycerate <=> 3-Phosphonooxypyruvate. 3-Phospho-D-glycerate + NAD+ <=> 3-Phosphonooxypyruvate + NADH + H+ (R01513, EC 1.1.1.95). Catalysed by D-3-phosphoglycerate dehydrogenase / 2-oxoglutarate reductase: FNU76_15185.
- D-Fructose 6-phosphate <=> D-Fructose 1,6-bisphosphate. Diphosphate + D-Fructose 6-phosphate <=> Orthophosphate + D-Fructose 1,6-bisphosphate (R00764, EC 2.7.1.90). Catalysed by ATP-dependent phosphofructokinase / diphosphate-dependent phosphofructokinase: FNU76_07585.
- D-Ribose 5-phosphate <=> 5-Phospho-alpha-D-ribose 1-diphosphate. ATP + D-Ribose 5-phosphate <=> AMP + 5-Phospho-alpha-D-ribose 1-diphosphate (R01049, EC 2.7.6.1). Catalysed by ribose-phosphate pyrophosphokinase: FNU76_08720.
- D-Lysine <=> 6-Amino-2-oxohexanoate. D-Lysine + 2-Oxo acid <=> 6-Amino-2-oxohexanoate + D-Amino acid (R02851, EC 2.6.1.21). Catalysed by D-alanine transaminase: FNU76_06870.
- L-Serine <=> O-Acetyl-L-serine. L-Serine + Acetyl-CoA <=> O-Acetyl-L-serine + CoA (R00586, EC 2.3.1.30). Catalysed by serine O-acetyltransferase: cysE (FNU76_05035).
- Hydrogen sulfide + O-Acetyl-L-serine <=> Acetate + L-Cysteine. O-Acetyl-L-serine + Hydrogen sulfide <=> L-Cysteine + Acetate (R00897, EC 2.5.1.47). Catalysed by cysteine synthase: cysK (FNU76_06645).
- L-Serine <=> 5,10-Methylenetetrahydromethanopterin. L-Serine + 5,6,7,8-Tetrahydromethanopterin <=> 5,10-Methylenetetrahydromethanopterin + Glycine + H2O (R09099, EC 2.1.2.1). Catalysed by glycine hydroxymethyltransferase: FNU76_19785.
- 2-Phospho-D-glycerate <=> 3-Phospho-D-glycerate (R01518, EC 5.4.2.12). Catalysed by 2,3-bisphosphoglycerate-independent phosphoglycerate mutase: FNU76_22360.
- alpha-D-Glucose 6-phosphate <=> beta-D-Fructose 6-phosphate (R02740, EC 5.3.1.9). Catalysed by glucose-6-phosphate isomerase: FNU76_23405.
- Homogentisate <=> 4-Maleylacetoacetate. Homogentisate + Oxygen <=> 4-Maleylacetoacetate (R02519, EC 1.13.11.5). Catalysed by homogentisate 1,2-dioxygenase: FNU76_18285.
- 4-Maleylacetoacetate <=> 4-Fumarylacetoacetate (R03181, EC 5.2.1.2). Catalysed by maleylacetoacetate isomerase: maiA (FNU76_18295).
- 4-Hydroxybenzoate <=> Phenol. 4-Hydroxybenzoate <=> Phenol + CO2 (R01238, EC 4.1.1.61). Catalysed by flavin prenyltransferase: FNU76_08570.
- S-(Hydroxymethyl)glutathione <=> S-Formylglutathione. S-(Hydroxymethyl)glutathione + NAD+ <=> S-Formylglutathione + NADH + H+ (R06983, EC 1.1.1.284). Catalysed by S-(hydroxymethyl)glutathione dehydrogenase / alcohol dehydrogenase: FNU76_06995.
- S-Formylglutathione <=> Formate. S-Formylglutathione + H2O <=> Formate + Glutathione (R00527, EC 3.1.2.12). Catalysed by S-formylglutathione hydrolase: fghA (FNU76_07010).
- L-Aspartate 4-semialdehyde <=> (2S,4S)-4-Hydroxy-2,3,4,5-tetrahydrodipicolinate. L-Aspartate 4-semialdehyde + Pyruvate <=> (2S,4S)-4-Hydroxy-2,3,4,5-tetrahydrodipicolinate + H2O (R10147, EC 4.3.3.7). Catalysed by 4-hydroxy-tetrahydrodipicolinate synthase: FNU76_18370.
- 3-Hydroxypimeloyl-CoA <=> 3-Oxopimeloyl-CoA. 3-Hydroxypimeloyl-CoA + NAD+ <=> 3-Oxopimeloyl-CoA + NADH + H+ (R05305, EC 1.1.1.35). Catalysed by 3-hydroxyacyl-CoA dehydrogenase / enoyl-CoA hydratase / 3-hydroxybutyryl-CoA epimerase: FNU76_07380; 3-hydroxyacyl-CoA dehydrogenase: FNU76_20560.
- 3-Oxopimeloyl-CoA <=> Glutaryl-CoA. 3-Oxopimeloyl-CoA + CoA <=> Glutaryl-CoA + Acetyl-CoA (R05586, EC 2.3.1.16). Catalysed by acetyl-CoA acyltransferase: FNU76_20565.
- Ammonia <=> L-Glutamine. ATP + L-Glutamate + Ammonia <=> ADP + Orthophosphate + L-Glutamine (R00253, EC 6.3.1.2). Catalysed by glutamine synthetase: FNU76_05315, glnA (FNU76_13185), FNU76_16205.
- Acrylic acid <=> Acrylamide. Acrylic acid + Ammonia <=> Acrylamide + H2O (R05551, EC 3.5.1.4). Catalysed by amidase: FNU76_23710.
- O-Succinyl-L-homoserine + Hydrogen sulfide <=> L-Homocysteine + Succinate (R01288, EC 2.5.1.-). Catalysed by O-succinylhomoserine sulfhydrylase: FNU76_19700.
- Thiosulfate <=> Sulfite. Thiosulfate + Cyanide ion <=> Sulfite + Thiocyanate (R01931, EC 2.8.1.1). Catalysed by thiosulfate/3-mercaptopyruvate sulfurtransferase: FNU76_07310.
- D-Glucose 1-phosphate <=> UDP-glucose. UTP + D-Glucose 1-phosphate <=> Diphosphate + UDP-glucose (R00289, EC 2.7.7.9). Catalysed by UTP--glucose-1-phosphate uridylyltransferase: galU (FNU76_22420).
- UDP-glucose <=> UDP-glucuronate. UDP-glucose + H2O + 2 NAD+ <=> UDP-glucuronate + 2 NADH + 2 H+ (R00286, EC 1.1.1.22). Catalysed by UDPglucose 6-dehydrogenase: FNU76_10045.
- O-Phospho-L-serine <=> L-Serine. O-Phospho-L-serine + H2O <=> L-Serine + Orthophosphate (R00582, EC 3.1.3.3). Catalysed by phosphoserine phosphatase: serB (FNU76_22175).
- (R)-Lactate <=> Pyruvate. (R)-Lactate + NAD+ <=> Pyruvate + NADH + H+ (R00704, EC 1.1.1.28). Catalysed by D-lactate dehydrogenase: FNU76_05435.
- Ethanol <=> Acetaldehyde. Ethanol + NAD+ <=> Acetaldehyde + NADH + H+ (R00754, EC 1.1.1.1). Catalysed by S-(hydroxymethyl)glutathione dehydrogenase / alcohol dehydrogenase: FNU76_06995.
- D-Fructose 1-phosphate <=> Glycerone phosphate. D-Fructose 1-phosphate <=> Glycerone phosphate + D-Glyceraldehyde (R02568, EC 4.1.2.13). Catalysed by fructose-bisphosphate aldolase, class II: FNU76_11430.
- beta-D-Glucose <=> beta-D-Glucose 6-phosphate. ATP + beta-D-Glucose <=> ADP + beta-D-Glucose 6-phosphate (R01600, EC 2.7.1.2). Catalysed by glucokinase: FNU76_23395.
- alpha-D-Glucose <=> alpha-D-Glucose 6-phosphate. ATP + alpha-D-Glucose <=> ADP + alpha-D-Glucose 6-phosphate (R01786, EC 2.7.1.2). Catalysed by glucokinase: FNU76_23395.
- D-Glucose 1-phosphate <=> alpha-D-Glucose 6-phosphate (R00959, EC 5.4.2.2). Catalysed by phosphoglucomutase: FNU76_14825; phosphomannomutase / phosphoglucomutase: FNU76_17395.
- Butanoyl-CoA <=> Crotonoyl-CoA. Butanoyl-CoA + FAD <=> FADH2 + Crotonoyl-CoA (R01175, EC 1.3.8.1). Catalysed by butyryl-CoA dehydrogenase: FNU76_05685.
- Benzoyl phosphate <=> Benzoate. Benzoyl phosphate + H2O <=> Benzoate + Orthophosphate (R01421, EC 3.6.1.7). Catalysed by acylphosphatase: FNU76_22675.
- Cholesterol <=> Cholest-4-en-3-one. Cholesterol + Oxygen <=> Cholest-4-en-3-one + Hydrogen peroxide (R01459, EC 1.1.3.6). Catalysed by cholesterol oxidase: FNU76_16075.
- L-Homoserine <=> O-Phospho-L-homoserine. ATP + L-Homoserine <=> ADP + O-Phospho-L-homoserine (R01771, EC 2.7.1.39). Catalysed by homoserine kinase type II: FNU76_08810.
- O-Phospho-L-homoserine <=> L-Threonine. O-Phospho-L-homoserine + H2O <=> L-Threonine + Orthophosphate (R01466, EC 4.2.3.1). Catalysed by threonine synthase: FNU76_16245.
- L-Threonine <=> Glycine. L-Threonine <=> Glycine + Acetaldehyde (R00751, EC 4.1.2.48). Catalysed by threonine aldolase: ltaE (FNU76_12345).
- L-Homoserine <=> L-Aspartate 4-semialdehyde. L-Homoserine + NAD+ <=> L-Aspartate 4-semialdehyde + NADH + H+ (R01773, EC 1.1.1.3). Catalysed by homoserine dehydrogenase: FNU76_16250.
- L-Homoserine <=> L-Aspartate 4-semialdehyde. L-Homoserine + NADP+ <=> L-Aspartate 4-semialdehyde + NADPH + H+ (R01775, EC 1.1.1.3). Catalysed by homoserine dehydrogenase: FNU76_16250.
- L-Homoserine <=> O-Succinyl-L-homoserine. Succinyl-CoA + L-Homoserine <=> CoA + O-Succinyl-L-homoserine (R01777, EC 2.3.1.46). Catalysed by homoserine O-acetyltransferase/O-succinyltransferase: FNU76_13330.
- N-Succinyl-LL-2,6-diaminoheptanedioate <=> LL-2,6-Diaminoheptanedioate. N-Succinyl-LL-2,6-diaminoheptanedioate + H2O <=> Succinate + LL-2,6-Diaminoheptanedioate (R02734, EC 3.5.1.18). Catalysed by succinyl-diaminopimelate desuccinylase: dapE (FNU76_13925).
- LL-2,6-Diaminoheptanedioate <=> meso-2,6-Diaminoheptanedioate (R02735, EC 5.1.1.7). Catalysed by diaminopimelate epimerase: dapF (FNU76_10495).
- meso-2,6-Diaminoheptanedioate <=> L-Lysine. meso-2,6-Diaminoheptanedioate <=> L-Lysine + CO2 (R00451, EC 4.1.1.20). Catalysed by diaminopimelate decarboxylase: lysA (FNU76_16475).
- 2-Carboxy-2,5-dihydro-5-oxofuran-2-acetate <=> 2-Oxo-2,3-dihydrofuran-5-acetate. 2-Carboxy-2,5-dihydro-5-oxofuran-2-acetate <=> 2-Oxo-2,3-dihydrofuran-5-acetate + CO2 (R03470, EC 4.1.1.44). Catalysed by 4-carboxymuconolactone decarboxylase: pcaC (FNU76_21730).
- 3-Hydroxy-3-(4-methylpent-3-en-1-yl)glutaryl-CoA <=> 7-Methyl-3-oxo-6-octenoyl-CoA. 3-Hydroxy-3-(4-methylpent-3-en-1-yl)glutaryl-CoA <=> 7-Methyl-3-oxo-6-octenoyl-CoA + Acetate (R08090, EC 4.1.3.4). Catalysed by hydroxymethylglutaryl-CoA lyase: FNU76_22350.
- 7-Methyl-3-oxo-6-octenoyl-CoA <=> 5-Methylhex-4-enoyl-CoA + Acetyl-CoA. 7-Methyl-3-oxo-6-octenoyl-CoA + CoA <=> 5-Methylhex-4-enoyl-CoA + Acetyl-CoA (R08091, EC 2.3.1.16). Catalysed by acetyl-CoA acyltransferase: FNU76_20565.
- (2E)-5-Methylhexa-2,4-dienoyl-CoA <=> 3-Hydroxy-5-methylhex-4-enoyl-CoA. (2E)-5-Methylhexa-2,4-dienoyl-CoA + H2O <=> 3-Hydroxy-5-methylhex-4-enoyl-CoA (R08093, EC 4.2.1.17). Catalysed by 3-hydroxyacyl-CoA dehydrogenase / enoyl-CoA hydratase / 3-hydroxybutyryl-CoA epimerase: FNU76_07380.
- 3-Hydroxy-5-methylhex-4-enoyl-CoA <=> 5-Methyl-3-oxo-4-hexenoyl-CoA. 3-Hydroxy-5-methylhex-4-enoyl-CoA + NAD+ <=> 5-Methyl-3-oxo-4-hexenoyl-CoA + NADH + H+ (R08094, EC 1.1.1.35). Catalysed by 3-hydroxyacyl-CoA dehydrogenase / enoyl-CoA hydratase / 3-hydroxybutyryl-CoA epimerase: FNU76_07380.
- 5-Methyl-3-oxo-4-hexenoyl-CoA <=> 3-Methylcrotonyl-CoA. 5-Methyl-3-oxo-4-hexenoyl-CoA + CoA <=> 3-Methylcrotonyl-CoA + Acetyl-CoA (R08095, EC 2.3.1.16). Catalysed by acetyl-CoA acyltransferase: FNU76_20565.
- 2-Aminoethylphosphonate <=> Phosphonoacetaldehyde. 2-Aminoethylphosphonate + Pyruvate <=> Phosphonoacetaldehyde + L-Alanine (R04152, EC 2.6.1.37). Catalysed by 2-aminoethylphosphonate-pyruvate transaminase: FNU76_03295.
- O-Phospho-L-serine <=> 3-Phosphonooxypyruvate. O-Phospho-L-serine + 2-Oxoglutarate <=> 3-Phosphonooxypyruvate + L-Glutamate (R04173, EC 2.6.1.52). Catalysed by phosphoserine aminotransferase: serC (FNU76_17780).
- 2,3,4,5-Tetrahydrodipicolinate <=> (2S,4S)-4-Hydroxy-2,3,4,5-tetrahydrodipicolinate. 2,3,4,5-Tetrahydrodipicolinate + NAD+ + H2O <=> (2S,4S)-4-Hydroxy-2,3,4,5-tetrahydrodipicolinate + NADH + H+ (R04198, EC 1.17.1.8). Catalysed by 4-hydroxy-tetrahydrodipicolinate reductase: dapB (FNU76_14400).
- 2,3,4,5-Tetrahydrodipicolinate <=> (2S,4S)-4-Hydroxy-2,3,4,5-tetrahydrodipicolinate. 2,3,4,5-Tetrahydrodipicolinate + NADP+ + H2O <=> (2S,4S)-4-Hydroxy-2,3,4,5-tetrahydrodipicolinate + NADPH + H+ (R04199, EC 1.17.1.8). Catalysed by 4-hydroxy-tetrahydrodipicolinate reductase: dapB.
- Protoanemonin <=> cis-Acetylacrylate. Protoanemonin + H2O <=> cis-Acetylacrylate (R05510, EC 3.1.1.45). Catalysed by carboxymethylenebutenolidase: FNU76_14295.
- 2,3,4,5-Tetrahydrodipicolinate <=> N-Succinyl-2-L-amino-6-oxoheptanedioate. Succinyl-CoA + 2,3,4,5-Tetrahydrodipicolinate + H2O <=> CoA + N-Succinyl-2-L-amino-6-oxoheptanedioate (R04365, EC 2.3.1.117). Catalysed by 2,3,4,5-tetrahydropyridine-2,6-dicarboxylate N-succinyltransferase: dapD (FNU76_04690).
- N-Succinyl-LL-2,6-diaminoheptanedioate <=> N-Succinyl-2-L-amino-6-oxoheptanedioate. N-Succinyl-LL-2,6-diaminoheptanedioate + 2-Oxoglutarate <=> N-Succinyl-2-L-amino-6-oxoheptanedioate + L-Glutamate (R04475, EC 2.6.1.17). Catalysed by N-succinyldiaminopimelate aminotransferase: FNU76_04685.
- cis-4-Carboxymethylenebut-2-en-4-olide <=> 2-Maleylacetate. cis-4-Carboxymethylenebut-2-en-4-olide + H2O <=> 2-Maleylacetate (R03893, EC 3.1.1.45). Catalysed by carboxymethylenebutenolidase: FNU76_14295.
- Chloroacetaldehyde <=> Chloroacetic acid. Chloroacetaldehyde + NAD+ + H2O <=> Chloroacetic acid + NADH + H+ (R05286, EC 1.2.1.3). Catalysed by aldehyde dehydrogenase (NAD+): FNU76_16185.
- trans-3-Chloro-2-propene-1-ol <=> trans-3-Chloroallyl aldehyde. trans-3-Chloro-2-propene-1-ol + NAD+ <=> trans-3-Chloroallyl aldehyde + NADH + H+ (R05233, EC 1.1.1.1). Catalysed by S-(hydroxymethyl)glutathione dehydrogenase / alcohol dehydrogenase: FNU76_06995.
- trans-3-Chloroallyl aldehyde <=> trans-3-Chloroacrylic acid. trans-3-Chloroallyl aldehyde + H2O <=> trans-3-Chloroacrylic acid + 2 H+ (R05237, EC 1.2.1.3). Catalysed by aldehyde dehydrogenase (NAD+): FNU76_16185.
- cis-3-Chloro-2-propene-1-ol <=> cis-3-Chloroallyl aldehyde. cis-3-Chloro-2-propene-1-ol + NAD+ <=> cis-3-Chloroallyl aldehyde + NADH + H+ (R05234, EC 1.1.1.1). Catalysed by S-(hydroxymethyl)glutathione dehydrogenase / alcohol dehydrogenase: FNU76_06995.
- cis-3-Chloroallyl aldehyde <=> cis-3-Chloroacrylic acid. cis-3-Chloroallyl aldehyde + H2O <=> cis-3-Chloroacrylic acid + 2 H+ (R05238, EC 1.2.1.3). Catalysed by aldehyde dehydrogenase (NAD+): FNU76_16185.
- Benzoylacetyl-CoA <=> Benzoyl-CoA. Benzoylacetyl-CoA + CoA <=> Benzoyl-CoA + Acetyl-CoA (R05506, EC 2.3.1.16). Catalysed by acetyl-CoA acyltransferase: FNU76_20565.
- cis-2-Chloro-4-carboxymethylenebut-2-en-1,4-olide <=> 2-Chloromaleylacetate. cis-2-Chloro-4-carboxymethylenebut-2-en-1,4-olide + H2O <=> 2-Chloromaleylacetate (R05511, EC 3.1.1.45). Catalysed by carboxymethylenebutenolidase: FNU76_14295.
- trans-4-Carboxymethylenebut-2-en-4-olide <=> 2-Maleylacetate. trans-4-Carboxymethylenebut-2-en-4-olide + H2O <=> 2-Maleylacetate (R06838, EC 3.1.1.45). Catalysed by carboxymethylenebutenolidase: FNU76_14295.
- 2,5-Dichloro-carboxymethylenebut-2-en-4-olide <=> 2,5-Dichloro-4-oxohex-2-enedioate. 2,5-Dichloro-carboxymethylenebut-2-en-4-olide + H2O <=> 2,5-Dichloro-4-oxohex-2-enedioate (R06835, EC 3.1.1.45). Catalysed by carboxymethylenebutenolidase: FNU76_14295.
- 1-Hydroxymethylnaphthalene <=> 1-Naphthaldehyde. 1-Hydroxymethylnaphthalene + NAD+ <=> 1-Naphthaldehyde + NADH + H+ (R06917, EC 1.1.1.1). Catalysed by S-(hydroxymethyl)glutathione dehydrogenase / alcohol dehydrogenase: FNU76_06995.
- (2-Naphthyl)methanol <=> 2-Naphthaldehyde. (2-Naphthyl)methanol + NAD+ <=> 2-Naphthaldehyde + NADH + H+ (R06927, EC 1.1.1.1). Catalysed by S-(hydroxymethyl)glutathione dehydrogenase / alcohol dehydrogenase: FNU76_06995.
- 2-Phenylacetamide <=> Phenylacetic acid. 2-Phenylacetamide + H2O <=> Phenylacetic acid + Ammonia (R02540, EC 3.5.1.4). Catalysed by amidase: FNU76_23710.
- Benzamide <=> Benzoate. Benzamide + H2O <=> Benzoate + Ammonia (R05590, EC 3.5.1.4). Catalysed by amidase: FNU76_23710.
- Trinitrotoluene <=> 4-Hydroxylamino-2,6-dinitrotoluene. Trinitrotoluene + 2 NADPH + 2 H+ <=> 4-Hydroxylamino-2,6-dinitrotoluene + 2 NADP+ + H2O (R08014, EC 1.-.-.-). Catalysed by N-ethylmaleimide reductase: FNU76_04510.
- Trinitrotoluene <=> 4-Hydroxylamino-2,6-dinitrotoluene. Trinitrotoluene + 2 NADH + 2 H+ <=> 4-Hydroxylamino-2,6-dinitrotoluene + 2 NAD+ + H2O (R08017, EC 1.-.-.-). Catalysed by N-ethylmaleimide reductase: FNU76_04510.
- Trinitrotoluene <=> 2-Hydroxylamino-4,6-dinitrotoluene. Trinitrotoluene + 2 NADH + 2 H+ <=> 2-Hydroxylamino-4,6-dinitrotoluene + 2 NAD+ + H2O (R08042, EC 1.-.-.-). Catalysed by N-ethylmaleimide reductase: FNU76_04510.
- 5-Fluoromuconolactone <=> 2-Maleylacetate. 5-Fluoromuconolactone + H2O <=> 2-Maleylacetate + Hydrofluoric acid (R08120, EC 3.1.1.45). Catalysed by carboxymethylenebutenolidase: FNU76_14295.
- 4-Fluoromuconolactone <=> 2-Maleylacetate. 4-Fluoromuconolactone + H2O <=> 2-Maleylacetate + Hydrofluoric acid (R08121, EC 3.1.1.45). Catalysed by carboxymethylenebutenolidase: FNU76_14295.
- 2,3,5-Trichlorodienelactone <=> 2,3,5-Trichloromaleylacetate. 2,3,5-Trichlorodienelactone + H2O <=> 2,3,5-Trichloromaleylacetate (R09136, EC 3.1.1.45). Catalysed by carboxymethylenebutenolidase: FNU76_14295.
- 3-Chloro-2-methyldienelactone <=> 3-Chloro-2-methylmaleylacetate. 3-Chloro-2-methyldienelactone + H2O <=> 3-Chloro-2-methylmaleylacetate (R09220, EC 3.1.1.45). Catalysed by carboxymethylenebutenolidase: FNU76_14295.
- 2-Chloro-5-methyl-cis-dienelactone <=> 2-Chloro-5-methylmaleylacetate. 2-Chloro-5-methyl-cis-dienelactone + H2O <=> 2-Chloro-5-methylmaleylacetate (R09222, EC 3.1.1.45). Catalysed by carboxymethylenebutenolidase: FNU76_14295.
- 3,24-Dioxocholest-4-en-26-oyl-CoA <=> 3-Oxochol-4-en-24-oyl-CoA. 3,24-Dioxocholest-4-en-26-oyl-CoA + CoA <=> 3-Oxochol-4-en-24-oyl-CoA + Propanoyl-CoA (R13467, EC 2.3.1.16). Catalysed by acetyl-CoA acyltransferase: FNU76_20565.
- 3,22-Dioxochol-4-en-24-oyl-CoA <=> 3-Oxopregnene-20-carboxyl-CoA. 3,22-Dioxochol-4-en-24-oyl-CoA + CoA <=> 3-Oxopregnene-20-carboxyl-CoA + Acetyl-CoA (R13471, EC 2.3.1.16). Catalysed by acetyl-CoA acyltransferase: FNU76_20565.
- 3-[(3aS,4S,5R,7aS)-5-Hydroxy-7a-methyl-1-oxooctahydro-1H-inden-4-yl]-3-oxopropanoyl-CoA <=> (3aS,4S,5R,7aS)-5-Hydroxy-7a-methyl-1-oxooctahydro-1H-indene-4-carboxyl-CoA + Acetyl-CoA. 3-[(3aS,4S,5R,7aS)-5-Hydroxy-7a-methyl-1-oxooctahydro-1H-inden-4-yl]-3-oxopropanoyl-CoA + CoA <=> (3aS,4S,5R,7aS)-5-Hydroxy-7a-methyl-1-oxooctahydro-1H-indene-4-carboxyl-CoA + Acetyl-CoA (R13479, EC 2.3.1.16). Catalysed by acetyl-CoA acyltransferase: FNU76_20565.
- 9-Carboxy-6-methyl-3,7-dioxononanoyl-CoA <=> 7-Carboxy-4-methyl-5-oxoheptanoyl-CoA. 9-Carboxy-6-methyl-3,7-dioxononanoyl-CoA + CoA <=> 7-Carboxy-4-methyl-5-oxoheptanoyl-CoA + Acetyl-CoA (R13483, EC 2.3.1.16). Catalysed by acetyl-CoA acyltransferase: FNU76_20565.

Other genes on the map:
- fdx (FNU76_05000): ISC system 2Fe-2S type ferredoxin [K04755]

Modules complete in this genome:
- Pentose phosphate pathway, non-oxidative phase, fructose-6P => ribose-5P (M00007)
- Entner-Doudoroff pathway, glucose-6P => glyceraldehyde-3P + pyruvate (M00008)
- Assimilatory nitrate reduction, nitrate => ammonia (M00531)
- Phosphate acetyltransferase-acetate kinase pathway, acetyl-CoA => acetate (M00579)
- CAM (Crassulacean acid metabolism), dark (M00168)
- Methylcitrate cycle (M00982)

Related pathways:
- Glycolysis / Gluconeogenesis; Citrate cycle (TCA cycle); Pentose phosphate pathway; Fructose and mannose metabolism; Ascorbate and aldarate metabolism; Purine metabolism; Glycine, serine and threonine metabolism; Lysine biosynthesis; Lysine degradation; Tyrosine metabolism; Phenylalanine metabolism; Chlorocyclohexane and chlorobenzene degradation; Benzoate degradation; Fluorobenzoate degradation; Phosphonate and phosphinate metabolism; Inositol phosphate metabolism; Pyruvate metabolism; Toluene degradation; Chloroalkane and chloroalkene degradation; Naphthalene degradation; Aminobenzoate degradation; Glyoxylate and dicarboxylate metabolism; Nitrotoluene degradation; Styrene degradation; Methane metabolism; Carbon fixation by Calvin cycle; Other carbon fixation pathways; Vitamin B6 metabolism; Nicotinate and nicotinamide metabolism; Pinene, camphor and geraniol degradation; Nitrogen metabolism; Sulfur metabolism; Caprolactam degradation
